AGORA2 Bacillus cereus TIAC219: Nucleotide sugar metabolism
Organism: Bacillus cereus TIAC219
9 reactions and 17 genes.

reaction | equation | compartment | EC | gene rule | PMID
GTP:alpha-D-glucose-1-phosphate guanylyltransferase | D-Glucose 1-phosphate + GTP + H+ => GDP-glucose + Diphosphate | cytosol | - | IAY_RS02990 | -
S-adenosyl-L-methionine:dTDP-3-amino-3,4,6-trideoxy-alpha-D-glucopyranose 3-N,N-dimethyltransferase | 2 S-Adenosyl-L-methionine + dTDP-3-amino-3,4,6-trideoxy-alpha-D-glucose <=> 2 S-Adenosyl-L-homocysteine + dTDP-alpha-D-desosamine + 2 H+ | cytosol | - | IAY_RS16880 or WP_000444387.1 | -
S-adenosyl-L-methionine:dTDP-4-oxo-2,6-dideoxy-L-mannose methyltransferase | S-Adenosyl-L-methionine + dTDP-4-oxo-2,6-dideoxy-L-mannose <=> S-Adenosyl-L-homocysteine + dTDP-3-methyl-4-oxo-2,6-dideoxy-L-glucose + H+ | cytosol | - | IAY_RS16880 or WP_000444387.1 | -
CDP-3,6-dideoxy-D-glucose 2-epimerase | CDP-3,6-dideoxy-D-glucose <=> CDP-3,6-dideoxy-D-mannose | cytosol | - | IAY_RS25855 or WP_000140145.1 | -
ADP:glucose-1-phosphate adenylyltransferase | ADP + D-Glucose 1-phosphate + H+ <=> ADP alpha-D-glucoside(2-) + phosphate | cytosol | - | WP_000108784.1 | -
Glucose-1-Phosphate Thymidylyltransferase | dTTP + D-Glucose 1-phosphate + H+ => dTDP-glucose(2-) + Diphosphate | cytosol | 2.7.7.24 | IAY_RS16845 | -
DTDPglucose 4, 6-Dehydratase | dTDP-glucose(2-) => dTDP-4-dehydro-6-deoxy-alpha-D-glucose(2-) + H2O | cytosol | 4.2.1.46 | IAY_RS30360 or WP_001024179.1 or IAY_RS22015 or IAY_RS16835 or IAY_RS21615 | -
UDP-4-amino-4-deoxy-L-arabinose--oxoglutarate aminotransferase | L-glutamate + UDP-4-ketopentose <=> 2-Oxoglutarate + UDP-4-amino-4-deoxy-L-arabinose | cytosol | - | WP_000251480.1 | -
ATP:D-ribose-5-phosphate 1-phosphotransferase | ATP + alpha-D-Ribose 5-phosphate <=> ADP + H+ + D-Ribose 1,5-bisphosphate | cytosol | - | WP_001274618.1 or IAY_RS25185 or IAY_RS10995 or WP_000280851.1 | -

Genes: IAY_RS02990, IAY_RS16880, WP_000444387.1, IAY_RS25855, WP_000140145.1, WP_000108784.1, IAY_RS16845, WP_000251480.1, WP_001274618.1, IAY_RS25185, IAY_RS10995, WP_000280851.1, IAY_RS30360, WP_001024179.1, IAY_RS22015, IAY_RS16835, IAY_RS21615